Valine, leucine and isoleucine biosynthesis in Sphingomonas sp.
Subsystem of Sphingomonas_sp__MAG_02__testmultiplegenomes_RAST_fbamodel_SEED_model (TheMEMOLab/SalmonMicrobialGenomeAtlas_SMGA), a genome-scale metabolic model of Sphingomonas sp.. It holds 11 reactions and 11 genes.
The model file names no subsystems; reactions are grouped by the subsystem or pathway that their identifiers have in BiGG, VMH, KEGG or MetaCyc, so a group may be only a fragment of its pathway.

1. acetyl CoA 3 methyl 2 oxobutanoate C acetyltransferase thioester hydrolysing carboxymethyl forming (rxn00902_c0), EC 2.3.3.13, 4.1.3.12
   H2O + Acetyl-CoA + 3-Methyl-2-oxobutanoate → CoA + H+ + 2-Isopropylmalate  (cytosol_0)
   Genes: Sphingomonas_sp._MAG_02__testmultiplegenomes.RAST.CDS.269

2. 2-Isopropylmalate hydro-lyase (rxn02789_c0), EC 4.2.1.33
   2-Isopropylmalate ⇌ H2O + 2-Isopropylmaleate  (cytosol_0)
   Genes: Sphingomonas_sp._MAG_02__testmultiplegenomes.RAST.CDS.1386 or (Sphingomonas_sp._MAG_02__testmultiplegenomes.RAST.CDS.1386 and Sphingomonas_sp._MAG_02__testmultiplegenomes.RAST.CDS.1384) or Sphingomonas_sp._MAG_02__testmultiplegenomes.RAST.CDS.1384

3. 3-Isopropylmalate hydro-lyase (rxn02811_c0), EC 4.2.1.33
   3-Isopropylmalate ⇌ H2O + 2-Isopropylmaleate  (cytosol_0)
   Genes: Sphingomonas_sp._MAG_02__testmultiplegenomes.RAST.CDS.1386 or (Sphingomonas_sp._MAG_02__testmultiplegenomes.RAST.CDS.1386 and Sphingomonas_sp._MAG_02__testmultiplegenomes.RAST.CDS.1384) or Sphingomonas_sp._MAG_02__testmultiplegenomes.RAST.CDS.1384

4. 2 3 Dihydroxy 3 methylpentanoate NADP plus oxidoreductase isomerizing (rxn03435_c0), EC 1.1.1.86
   NADP + 2,3-Dihydroxy-3-methylvalerate ⇌ NADPH + H+ + (R)-3-Hydroxy-3-methyl-2-oxopentanoate  (cytosol_0)
   Genes: Sphingomonas_sp._MAG_02__testmultiplegenomes.RAST.CDS.1069

5. 3-Isopropylmalate:NAD+ oxidoreductase (rxn03062_c0), EC 1.1.1.85
   NAD + 3-Isopropylmalate ⇌ NADH + H+ + 2-isopropyl-3-oxosuccinate  (cytosol_0)
   Genes: Sphingomonas_sp._MAG_02__testmultiplegenomes.RAST.CDS.1373 or Sphingomonas_sp._MAG_02__testmultiplegenomes.RAST.CDS.3765

6. 2-Oxo-4-methyl-3-carboxypentanoate decarboxylation (rxn01208_c0)
   H+ + 2-isopropyl-3-oxosuccinate → CO2 + 4MOP  (cytosol_0)
   Genes: unknown gene

7. L-Isoleucine:NAD+ oxidoreductase(deaminating) (rxn01573_c0), EC 1.4.1.9
   H2O + NAD + L-Isoleucine ⇌ NADH + NH3 + H+ + 3MOP  (cytosol_0)
   Genes: Sphingomonas_sp._MAG_02__testmultiplegenomes.RAST.CDS.2413

8. 2 3 Dihydroxy 3 methylpentanoate hydro lyase (rxn03437_c0), EC 4.2.1.9
   2,3-Dihydroxy-3-methylvalerate → H2O + 3MOP  (cytosol_0)
   Genes: Sphingomonas_sp._MAG_02__testmultiplegenomes.RAST.CDS.2639

9. 2R 3S 3 methylmalate NAD plus oxidoreductase (rxn00735_c0), EC 1.1.1.85
   NADH + CO2 + 2-Oxobutyrate ⇌ NAD + D-erythro-3-Methylmalate  (cytosol_0)
   Genes: Sphingomonas_sp._MAG_02__testmultiplegenomes.RAST.CDS.3765 or Sphingomonas_sp._MAG_02__testmultiplegenomes.RAST.CDS.1373

10. 2 3 Dihydroxy 3 methylbutanoate NADP plus oxidoreductase isomerizing (rxn03068_c0), EC 1.1.1.86
   NADP + 2,3-Dihydroxy-isovalerate ⇌ NADPH + H+ + 2-Oxo-3-hydroxyisovalerate  (cytosol_0)
   Genes: Sphingomonas_sp._MAG_02__testmultiplegenomes.RAST.CDS.1069

11. pyruvate 2 oxobutanoate acetaldehydetransferase decarboxylating (rxn08043_c0), EC 2.2.1.6
   Pyruvate + H+ + 2-Oxobutyrate → CO2 + 2-Aceto-2-hydroxybutanoate  (cytosol_0)
   Genes: (Sphingomonas_sp._MAG_02__testmultiplegenomes.RAST.CDS.1071 or Sphingomonas_sp._MAG_02__testmultiplegenomes.RAST.CDS.3506) or Sphingomonas_sp._MAG_02__testmultiplegenomes.RAST.CDS.1070